One subsystem of Generated by homology with MetaCyc database (JunGeng/Microbiota-D3), a genome-scale metabolic model of Thomasclavelia ramosa DSM 1402: 3 reactions and 6 genes.

1. alanine racemase, EC 5.1.1.1
   L-alanine <=> D-alanine  (system)
   Genes: alr or WP_003538822.1 or WP_008792213.1

2. alanine aminotransferase;alanine:2-oxoglutarate aminotransferase;alanine transaminase;glutamatemdashpyruvate aminotransferase;L-alanine:2-oxoglutarate aminotransferase, EC 2.6.1.2
   2-oxoglutarate + L-alanine <=> L-glutamate + pyruvate  (system)
   Genes: I6I62_RS08205

3. pyruvate kinase, EC 2.7.1.40
   ADP + phosphoenolpyruvate + H+ => ATP + pyruvate  (system)
   Genes: pyk or WP_003534505.1

Subsystem: anaerobic energy metabolism (invertebrates, cytosol)